AGORA2 Escherichia coli 88 1042: Bile acid metabolism
Organism: Escherichia coli 88 1042
6 reactions and 2 genes.

- Cholate + NAD+ ⇌ 3alpha,12alpha-Dihydroxy-7-oxo-5beta-cholanate + H+ + NADH in the cytosol. 7-alpha-hydroxysteroid dehydrogenase, no gene assigned.
- Cholate [periplasm] + NAD+ [cytosol] ⇌ 3alpha,12alpha-Dihydroxy-7-oxo-5beta-cholanate [periplasm] + H+ [cytosol] + NADH [cytosol]. 7-alpha hydroxysteroid dehydrogenase, NAD+ dependent, cholate specific, periplasmatic, no gene assigned.
- chenodeoxycholate [periplasm] + NAD+ [cytosol] ⇌ 7-Dehydrochenodeoxycholate [periplasm] + H+ [cytosol] + NADH [cytosol]. 7-alpha hydroxysteroid dehydrogenase, NAD+ dependent, chenodeoxycholate specific, periplasmatic, no gene assigned.
- Glycodeoxycholic Acid + H2O → deoxycholic acid + Glycine + H+ in the periplasm. Glycodeoxycholate hydrolysis by bile salt hydrolase (EC 3.5.1.24), periplasmatic, no gene assigned.
- 3alpha,7alpha,12alpha,24-Tetrahydroxy-5beta-cholestanoyl-CoA + NAD+ ⇌ 3alpha,7alpha,12alpha-trihydroxy-24-oxo-5beta-cholestan-26-oyl-CoA(4-) + H+ + NADH in the cytosol. rxn03289, encoded by EC881042_RS09950 or EC881042_RS02265.
- H2O + Taurodeoxycholic acid → deoxycholic acid + Taurine in the periplasm. Taurodeoxycholate hydrolysis by bile salt hydrolase (EC 3.5.1.24), periplasmatic, no gene assigned.

Genes: EC881042_RS09950, EC881042_RS02265